cyanide detoxification I in an organism or community that the file does not name
Subsystem of Fischerella-sp-NIES-3754 (paromita98/RECONSTRUCTION-OF-GENOME-SCALE-METABOLIC-MODEL), a genome-scale metabolic model of an organism or community that the file does not name. It holds 3 reactions.

1. Cysteine hydrogen-sulfide-lyase (adding HCN), EC 4.4.1.9
   HCN + Cysteine <=> H+ + H2S + L-3-Cyanoalanine  (cytosol)

2. L-cysteine hydrogen-sulfide-lyase (adding HCN), EC 4.4.1.9
   L-Cysteine + HCN => H+ + H2S + L-3-Cyanoalanine  (cytosol)

3. Cysteine hydrogen-sulfide-lyase (adding HCN), EC 4.4.1.9
   HCN + D-Cysteine => H+ + H2S + L-3-Cyanoalanine  (cytosol)